AGORA2 Escherichia coli B185: Glyoxylate and dicarboxylate metabolism
Organism: Escherichia coli B185
20 reactions and 43 genes.

1. 2-Hydroxy-3-oxoadipate glyoxylate-lyase (carboxylating) (2H3OGL)
   2-Hydroxy-3-oxoadipate + CO2 ⇌ 2-Oxoglutarate + glyoxylate + H+  (cytosol)
   Genes: ECDG_RS12485 or WP_001307912.1

2. glyoxalate carboligase (GLXCL), EC 4.1.1.47
   2 glyoxylate + H+ → 2-Hydroxy-3-oxopropanoate + CO2  (cytosol)
   Genes: ECDG_RS21255 or WP_001096881.1

3. hydroxypyruvate isomerase (HPYRI), EC 5.3.1.22
   3-hydroxypyruvate ⇌ 2-Hydroxy-3-oxopropanoate  (cytosol)
   Genes: WP_000943564.1 or ECDG_RS21250

4. tartronate semialdehyde reductase irreversible (TRSAR)
   2-Hydroxy-3-oxopropanoate + H+ + NADH → D-glycerate + NAD+  (cytosol)
   Genes: (WP_000248835.1 or ECDG_RS07595 or ECDG_RS0122900 or WP_001303675.1 or ECDG_RS0122895) or (WP_001303675.1 or ECDG_RS0122900 or ECDG_RS07595 or WP_000248835.1 or ECDG_RS0122895)

5. Glycerate Kinase (GLYCK2), EC 2.7.1.165, 2.7.1.31
   ATP + D-glycerate → D-Glycerate 2-phosphate + ADP + H+  (cytosol)
   Genes: ECDG_RS15470 or WP_000789751.1 or ECDG_RS11810

6. tartronate semialdehyde reductase, NADP (TRSARry), EC 1.1.1.60
   2-Hydroxy-3-oxopropanoate + H+ + NADPH ⇌ D-glycerate + NADP+  (cytosol)
   Genes: (ECDG_RS0122895 or WP_000248835.1 or ECDG_RS0122900 or WP_001303675.1 or ECDG_RS07595) or (WP_000248835.1 or ECDG_RS0122900 or WP_001303675.1 or ECDG_RS07595 or ECDG_RS0122895)

7. Glyoxylate Oxidase (GLXO1)
   glyoxylate + H2O + NAD+ → 2 H+ + NADH + oxalate(2-)  (cytosol)
   Genes: WP_001308132.1 or WP_000115907.1 or WP_000153502.1 or WP_001075665.1

8. Glyoxylate synthase, reversible (GLXS), EC 2.3.3.9
   CoA + H+ + L-malate ⇌ Acetyl-CoA + glyoxylate + H2O  (cytosol)
   Genes: 550676.3.3127_45.peg or 550676.3.4269_44.peg

9. Formate Dehydrogenase (FDH), EC 1.2.1.2
   Formate + NAD+ → CO2 + NADH  (cytosol)
   Genes: ECDG_RS16075 or (ECDG_RS0123635 or ECDG_RS0123640) or ECDG_RS16080 or ECDG_RS15950 or (ECDG_RS0124935 or ECDG_RS0124940) or ECDG_RS03705 or ECDG_RS03700 or ECDG_RS03695

10. Glycolaldehyde dehydrogenase (GCALDDr), EC 1.2.1.21
   glycolaldehyde + H2O + NAD+ ⇌ glycolate + 2 H+ + NADH  (cytosol)
   Genes: ECDG_RS16370

11. Glycolate oxidase (GLYCTO1), EC 1.1.3.15
   glycolate + O2 → glyoxylate + Hydrogen peroxide  (cytosol)
   Genes: WP_000026117.1 or (unknown gene and ECDG_RS08300)

12. Glycolate oxidase (GLYCTO2), EC 1.1.3.15
   glycolate + Ubiquinone-8 → glyoxylate + Ubiquinol-8  (cytosol)
   Genes: ECDG_RS08305 and ECDG_RS08300 and ECDG_RS08310

13. Glycolate oxidase (GLYCTO3), EC 1.1.3.15
   glycolate + Menaquinone 8 → glyoxylate + Menaquinol 8  (cytosol)
   Genes: ECDG_RS08300 and ECDG_RS08305 and ECDG_RS08310

14. Glycolate oxidase (GLYCTO4), EC 1.1.3.15
   2-Demethylmenaquinone 8 + glycolate → 2-Demethylmenaquinol 8 + glyoxylate  (cytosol)
   Genes: ECDG_RS08310 and ECDG_RS08300 and ECDG_RS08305

15. lacaldehyde reductase (S-propane-1,2-diol forming) (LCARS), EC 1.1.1.77
   H+ + (S)-lactaldehyde + NADH ⇌ (S)-propane-1,2-diol + NAD+  (cytosol)
   Genes: (ECDG_RS10045 or WP_000013605.1) or (WP_000013605.1 or ECDG_RS10045)

16. Phosphoglycolate Phosphatase (PGLYCP), EC 3.1.3.18
   2-phosphonatoglycolate(3-) + H2O → glycolate + phosphate  (cytosol)
   Genes: ECDG_RS06480 or WP_000032691.1

17. (R,R)-tartrate carboxy-lyase (D-glycerate-forming), irreversible (TARCGLYLi)
   H+ + L-tartrate → CO2 + D-glycerate  (cytosol)
   Genes: ECDG_RS14670 and ECDG_RS14670

18. L(+)-tartrate dehydratase (TARTD), EC 4.2.1.32
   L-tartrate → H2O + Oxaloacetate  (cytosol)
   Genes: ECDG_RS07880 or ECDG_RS07885

19. tartrate dehydrogenase (TARTRDH), EC 1.1.1.93
   NAD+ + L-tartrate ⇌ H+ + NADH + Oxaloglycolate  (cytosol)
   Genes: (ECDG_RS14670 and ECDG_RS14670) or (ECDG_RS14670 or WP_000978495.1)

20. meso-Tartaric acid:NAD+ oxidoreductase (TARTRDH2), EC 1.1.1.93
   NAD+ + meso-Tartrate ⇌ H+ + NADH + Oxaloglycolate  (cytosol)
   Genes: (ECDG_RS14670 and ECDG_RS14670) or (ECDG_RS14670 or WP_000978495.1)